One subsystem of 1261059.4 (emmamglass/bacterialvaginosis_interactions), a genome-scale metabolic model of Gardnerella pickettii JCP7659: 3 reactions and 6 genes.
The model file names no subsystems; reactions are grouped by the subsystem or pathway that their identifiers have in BiGG, VMH, KEGG or MetaCyc, so a group may be only a fragment of its pathway.
The model names genes by KEGG entries, such as smur:BWP33_05770. These are probably homologs, not this organism's own genes.

1. Udp-N-Acetylmuramoyl-L-Alanyl-D-Glutamate:(L)-Meso-2,6-Diaminoheptanedioate Gamma-Ligase (Adp-Forming), EC 6.3.2.13
   meso-2,6-Diaminopimelate + UDP-N-acetylmuramoyl-L-alanyl-D-glutamate + ATP -> UDP-N-acetylmuramoyl-L-alanyl-D-gamma-glutamyl-meso-2-6-diaminopimelate + ADP + Phosphate + H+  (cytosol)
   Genes: smur:BWP33_05770 or blo:BL1356 or pacd:EGX94_09825

2. UDP-N-acetylmuramoyl-L-alanyl-D-glutamyl-meso-2,6-diaminopimeloyl-D-alanyl-D-alanine synthetase, EC 6.3.2.10, 6.3.2.15
   Ala-Ala + UDP-N-acetylmuramoyl-L-alanyl-D-gamma-glutamyl-meso-2-6-diaminopimelate + ATP <-> UDP-N-acetylmuramoyl-L-alanyl-D-glutamyl-6-carboxy-L-lysyl-D-alanyl- D-alanine + ADP + Phosphate + H+  (cytosol)
   Genes: slac:SKTS_14590 or gvh:HMPREF9231_1087

3. N-Succinyl-LL-2,6-diaminoheptanedioate amidohydrolase, EC 3.5.1.18
   N-Succinyl-L-2,6-diaminopimelate + H2O <-> LL-2,6-Diaminopimelate + Succinate  (cytosol)
   Genes: sgo:SGO_0459

Subsystem: Lysine biosynthesis